Cardiolipin Biosynthesis CL(14:0/21:0/22:0/23:0) (SMP0276836)

Organism: Mus musculus
Category: Metabolite Pathway / Metabolic
Propagated by homology from SMP0202442

Description
Cardiolipin (CL) is an important component of the inner mitochondrial membrane where it constitutes about 20% of the total lipid composition. It is essential for the optimal function of numerous enzymes that are involved in mitochondrial energy metabolism (Wikipedia). Cardiolipin biosynthesis occurs mainly in the mitochondria, but there also exists an alternative synthesis route for CDP-diacylglycerol that takes place in the endoplasmic reticulum. This second route may supplement this pathway. All membrane-localized enzymes are coloured dark green in the image. First, dihydroxyacetone phosphate (or glycerone phosphate) from glycolysis is used by the cytosolic enzyme glycerol-3-phosphate dehydrogenase [NAD(+)] to synthesize sn-glycerol 3-phosphate. Second, the mitochondrial outer membrane enzyme glycerol-3-phosphate acyltransferase esterifies an acyl-group to the sn-1 position of sn-glycerol 3-phosphate to form 1-acyl-sn-glycerol 3-phosphate (lysophosphatidic acid or LPA). Third, the enzyme 1-acyl-sn-glycerol-3-phosphate acyltransferase converts LPA into phosphatidic acid (PA or 1,2-diacyl-sn-glycerol 3-phosphate) by esterifying an acyl-group to the sn-2 position of the glycerol backbone. PA is then transferred to the inner mitochondrial membrane to continue cardiolipin synthesis. Fourth, magnesium-dependent phosphatidate cytidylyltransferase catalyzes the conversion of PA into CDP-diacylglycerol. Fifth, CDP-diacylglycerol--glycerol-3-phosphate 3-phosphatidyltransferase synthesizes phosphatidylglycerophosphate (PGP). Sixth, phosphatidylglycerophosphatase and protein-tyrosine phosphatase dephosphorylates PGP to form phosphatidylglycerol (PG). Last, cardiolipin synthase catalyzes the synthesis of cardiolipin by transferring a phosphatidyl group from a second CDP-diacylglycerol to PG. It requires a divalent metal cation cofactor.

References
PMID 3027100, PMID 3755721, PMID 3015943, PMID 1721057, PMID 16682971, PMID 16141072